Alanine, aspartate and glutamate metabolism in Achromobacter xylosoxidans
Subsystem of 85698.0 (lanl/friendlyNets), a genome-scale metabolic model of Achromobacter xylosoxidans. It holds 19 reactions and 44 genes.
The model file names no subsystems; reactions are grouped by the subsystem or pathway that their identifiers have in BiGG, VMH, KEGG or MetaCyc, so a group may be only a fragment of its pathway.

reaction | equation | compartment | EC | gene rule | PMID
rxn00113_c0: Carbon-dioxide:ammonia ligase (ADP-forming,carbamate-phosphorylating) | H2O + 2 ATP + CO2 + NH3 -> 2 ADP + Phosphate + 3 H+ + Carbamoylphosphate | cytosol | 6.3.4.16, 6.3.4.16- | I6I48_RS11915 [WP_006389343.1] | -
rxn00504_c0: (S)-1-pyrroline-5-carboxylate:NADP+ oxidoreductase | 2 H2O + NADP + 1-Pyrroline-5-carboxylate <-> NADPH + L-Glutamate + H+ | cytosol | 1.5.1.12 | WP_104413112.1 | -
rxn00191_c0: L-Alanine:2-oxoglutarate aminotransferase | 2-Oxoglutarate + L-Alanine <-> Pyruvate + L-Glutamate | cytosol | 2.6.1.2 | alaC [WP_006388432.1] | -
rxn00555_c0: L-glutamine:D-fructose-6-phosphate isomerase (deaminating) | L-Glutamine + D-fructose-6-phosphate <-> L-Glutamate + D-Glucosamine phosphate | cytosol | 2.6.1.16 | glmS [WP_020925581.1] | -
rxn00182_c0: L-Glutamate:NAD+ oxidoreductase (deaminating) | H2O + NAD + L-Glutamate <-> NADH + NH3 + 2-Oxoglutarate + H+ | cytosol | 1.4.1.2, 1.4.1.3, 1.4.1.4 | I6I48_RS18735 [WP_006385312.1] | -
rxn01204_c0: 4-Aminobutanoate:2-oxoglutarate aminotransferase | 2-Oxoglutarate + GABA <-> L-Glutamate + 4-Oxobutanoate | cytosol | 2.6.1.19 | WP_110135195.1 | -
rxn00187_c0: L-Glutamate:ammonia ligase (ADP-forming) | ATP + NH3 + L-Glutamate -> ADP + Phosphate + L-Glutamine + H+ | cytosol | 6.3.1.2 | WP_045952925.1 or glnA [WP_024068759.1] | -
rxn00416_c0: L-aspartate:L-glutamine amido-ligase (AMP-forming) | L-Glutamine + H2O + ATP + L-Aspartate -> L-Asparagine + PPi + AMP + L-Glutamate + 2 H+ | cytosol | 6.3.5.4 | WP_006389697.1 or WP_006389716.1 or WP_006385894.1 | -
rxn00184_c0: L-Glutamate:NADP+ oxidoreductase (deaminating) | H2O + NADP + L-Glutamate <-> NADPH + NH3 + 2-Oxoglutarate + H+ | cytosol | 1.4.1.3, 1.4.1.4 | I6I48_RS05300 [WP_024067435.1] or WP_112957481.1 or I6I48_RS05305 [WP_006388084.1] or gdhA [WP_006389847.1] or I6I48_RS18735 [WP_006385312.1] | -
rxn00260_c0: L-Aspartate:2-oxoglutarate aminotransferase | 2-Oxoglutarate + L-Aspartate <-> L-Glutamate + Oxaloacetate | cytosol | 2.6.1.1 | WP_054437359.1 or WP_053498207.1 or WP_081089708.1 or WP_006389033.1 or WP_070539924.1 or WP_110134699.1 or WP_190277665.1 or WP_054447528.1 or WP_112957820.1 or WP_127913771.1 or WP_006389559.1 or WP_049052147.1 or WP_112957757.1 or WP_162730828.1 or WP_112957810.1 or I6I48_RS02495 [WP_006389906.1] | -
rxn00085_c0: L-Glutamate:NADP+ oxidoreductase (transaminating) | NADP + 2 L-Glutamate <-> NADPH + 2-Oxoglutarate + L-Glutamine + H+ | cytosol | 1.4.1.13 | I6I48_RS05300 [WP_024067435.1] and (WP_112957481.1 or I6I48_RS05305 [WP_006388084.1]) | -
rxn00189_c0: L-Glutamine amidohydrolase | H2O + L-Glutamine -> NH3 + L-Glutamate | cytosol | 3.5.1.2, 3.5.1.38, 6.3.5.4 | carB [WP_006385487.1] or WP_085941718.1 or WP_054499910.1 | -
rxn00342_c0: L-Asparagine amidohydrolase | H2O + L-Asparagine -> NH3 + L-Aspartate | cytosol | 3.5.1.1, 3.5.1.38 | WP_112957157.1 | -
rxn00262_c0: L-Aspartic acid:oxygen oxidoreductase (deaminating) | H2O + O2 + L-Aspartate -> H2O2 + NH3 + Oxaloacetate | cytosol | 1.4.3.16, 1.4.3.2 | WP_112957211.1 | -
rxn00348_c0: aspartate racemase | L-Aspartate <-> D-Aspartate | cytosol | 5.1.1.13 | cuyB [WP_024068774.1] or WP_112957429.1 | -
rxn01434_c0: L-Citrulline:L-aspartate ligase (AMP-forming) | Citrulline + ATP + L-Aspartate -> PPi + AMP + 2 H+ + L-Argininosuccinate | cytosol | 6.3.4.5 | argG [WP_006388517.1] | -
rxn00802_c0: 2-(Nomega-L-arginino)succinate arginine-lyase (fumarate-forming) | L-Argininosuccinate <-> L-Arginine + Fumarate | cytosol | 4.3.2.1 | WP_020927273.1 or WP_054500032.1 or WP_024069178.1 | -
rxn00347_c0: L-Aspartate ammonia-lyase | L-Aspartate <-> NH3 + Fumarate | cytosol | 3.5.1.38, 4.3.1.1 | WP_049058294.1 | -
rxn00509_c0: Succinate-semialdehyde:NADP+ oxidoreductase | 4-Oxobutanoate + H2O + NADP -> Succinate + NADPH + 2 H+ | cytosol | 1.2.1.16, 1.2.1.79 | I6I48_RS27345 [WP_006387754.1] | -